28123.0 (lanl/friendlyNets): Vitamin B6 metabolism
Organism: Porphyromonas asaccharolytica
6 reactions and 5 genes.
The model file names no subsystems; reactions are grouped by the subsystem or pathway that their identifiers have in BiGG, VMH, KEGG or MetaCyc, so a group may be only a fragment of its pathway.

reaction | equation | compartment | EC | gene rule | PMID
rxn04070_c0: pyridoxine 5'-phosphate synthase | 1-deoxy-D-xylulose5-phosphate + 3-Amino-2-oxopropyl phosphate => Phosphate + Pyridoxine phosphate + 2 H2O + H+ | cytosol | 2.6.99.2 | EFR35146.1 | -
rxn00209_c0: Pyridoxine 5-phosphate:oxygen oxidoreductase (deaminating) | O2 + Pyridoxine phosphate => Pyridoxal phosphate + H2O2 | cytosol | 1.4.3.5 | EFR34439.1 | -
rxn00208_c0: Pyridoxamine-5'-phosphate:oxygen oxidoreductase (deaminating) | Pyridoxamine phosphate + H2O + O2 => Pyridoxal phosphate + NH3 + H2O2 | cytosol | 1.4.3.5 | EFR34439.1 | -
rxn03951_c0: NAD-dependent threonine 4-phosphate dehydrogenase | 4-(Phosphonooxy)-threonine + NAD <=> 2-Amino-3-oxo-4-phosphonooxybutyrate + NADH + H+ | cytosol | 1.1.1.262 | EFR34187.1 | -
rxn02939_c0: 4-phospho-D-erythronate:NAD+ 2-oxidoreductase | 4-Phosphoerythronate + NAD <=> 2-Oxo-3-hydroxy-4-phosphobutanoate + NADH + H+ | cytosol | 1.1.1.290 | EFR34753.1 | -
rxn03445_c0: O-Phospho-4-hydroxy-L-threonine:2-oxoglutarate aminotransferase | 2-Oxoglutarate + 4-(Phosphonooxy)-threonine <=> L-Glutamate + 2-Oxo-3-hydroxy-4-phosphobutanoate | cytosol | 2.6.1.52 | EFR34242.1 | -